Lactobacillus casei A2-362 (Tjmoutinho/Lactobacillus): Arginine and proline metabolism
Organism: Lacticaseibacillus casei
11 reactions and 10 genes.
The model file names no subsystems; reactions are grouped by the subsystem or pathway that their identifiers have in BiGG, VMH, KEGG or MetaCyc, so a group may be only a fragment of its pathway.

1. ATP:L-glutamate 5-phosphotransferase, EC 2.7.2.11
   ATP + L-Glutamate <=> ADP + L-Glutamyl 5-phosphate  (cytosol)
   Genes: 1051653_._3_._peg_._2546

2. L-glutamate-5-semialdehyde:NADP+ 5-oxidoreductase (phosphorylating), EC 1.2.1.41
   NADPH + H+ + L-Glutamyl 5-phosphate => NADP + Phosphate + L-Glutamate5-semialdehyde  (cytosol)
   Genes: 1051653_._3_._peg_._2545

3. L-glutamate 5-semialdehyde dehydratase (spontaneous)
   L-Glutamate5-semialdehyde => H2O + H+ + 1-Pyrroline-5-carboxylate  (cytosol)

4. L-Proline:NADP+ 5-oxidoreductase, EC 1.5.1.2
   NADP + L-Proline <=> NADPH + 2 H+ + 1-Pyrroline-5-carboxylate  (cytosol)
   Genes: 1051653_._3_._peg_._1958

5. L-Proline:NAD+ 5-oxidoreductase, EC 1.5.1.2
   NAD + L-Proline <=> NADH + 2 H+ + 1-Pyrroline-5-carboxylate  (cytosol)
   Genes: 1051653_._3_._peg_._1958

6. gamma-glutamyl-gamma aminobutyric acid dehydrogenase, EC 1.2.1.-
   H2O + NADP + gamma-glutamyl-gamma-butyraldehyde => NADPH + 2 H+ + gamma-Glutamyl-GABA  (cytosol)
   Genes: 1051653_._3_._peg_._105

7. 4-aminobutanal:NAD+ 1-oxidoreductase, EC 1.2.1.-, 1.2.1.19, 1.2.1.3
   H2O + NAD + 4-Aminobutanal => NADH + 2 H+ + GABA  (cytosol)
   Genes: 1051653_._3_._peg_._105 or 1051653_._3_._peg_._2605

8. L-Arginine:4-aminobutanoate amidinotransferase, EC 2.1.4.1
   L-Arginine + GABA <=> Ornithine + 4-Guanidinobutanoate  (cytosol)
   Genes: 1051653_._3_._peg_._2864

9. L-ornithine carboxy-lyase (putrescine-forming), EC 4.1.1.17
   Ornithine + H+ => CO2 + Putrescine  (cytosol)
   Genes: (1051653_._3_._peg_._1764 or 1051653_._3_._peg_._1765) or 1051653_._3_._peg_._102

10. L-ornithine ammonia-lyase (cyclizing; L-proline-forming), EC 4.3.1.12
   Ornithine <=> NH3 + L-Proline  (cytosol)
   Genes: 1051653_._3_._peg_._410

11. rxn05126, EC 1.2.1.-
   H2O + NAD + gamma-glutamyl-gamma-butyraldehyde => NADH + 2 H+ + gamma-Glutamyl-GABA  (cytosol)
   Genes: 1051653_._3_._peg_._105

Genes: 1051653_._3_._peg_._2546, 1051653_._3_._peg_._1764, 1051653_._3_._peg_._1765, 1051653_._3_._peg_._102, 1051653_._3_._peg_._105, 1051653_._3_._peg_._410, 1051653_._3_._peg_._1958, 1051653_._3_._peg_._2864, 1051653_._3_._peg_._2605, 1051653_._3_._peg_._2545